A KEGG organism pathway
Organism: Shigella flexneri 2457T (serotype 2a) (Prokaryotes > Bacteria > Enterobacteria > Shigella)
Derived from the reference map by orthology, which does not show that the pathway is active here.

## Reaction sequence 1
(1) L-Glutamate => gamma-L-Glutamyl-L-cysteine. ATP + L-Glutamate + L-Cysteine <=> ADP + Orthophosphate + gamma-L-Glutamyl-L-cysteine (R00894, EC 6.3.2.2). Catalysed by glutamate---cysteine ligase: gshA (S2902); glutamate---cysteine ligase / carboxylate-amine ligase: ybdK (S0496).
(2) gamma-L-Glutamyl-L-cysteine => Glutathione. ATP + gamma-L-Glutamyl-L-cysteine + Glycine <=> ADP + Orthophosphate + Glutathione (R00497, EC 6.3.2.3). Catalysed by glutathione synthase: gshB (S3142).

## Further reactions
* 5-Oxoproline => L-Glutamate. ATP + 5-Oxoproline + 2 H2O <=> ADP + Orthophosphate + L-Glutamate (R00251, EC 3.5.2.9). Catalysed by 5-oxoprolinase (ATP-hydrolysing) subunit A: ybgL (S0597); 5-oxoprolinase (ATP-hydrolysing) subunit B: ybgJ (S0599).
* NADPH + Glutathione disulfide => NADP+ + Glutathione. 2 Glutathione + NADP+ <=> Glutathione disulfide + NADPH + H+ (R00115, EC 1.8.1.7). Catalysed by glutathione reductase (NADPH): gor (S4237).
* Glutathione => Glutathione disulfide. Hydrogen peroxide + 2 Glutathione <=> Glutathione disulfide + 2 H2O (R00274, EC 1.11.1.9). Catalysed by glutathione peroxidase: btuE (S1638).
* Glutathione => Cys-Gly + L-Glutamate. Glutathione + H2O <=> Cys-Gly + L-Glutamate (R00494, EC 3.4.19.13). Catalysed by gamma-glutamyltranspeptidase / glutathione hydrolase: ggt (S4298).
* Cys-Gly => Glycine + L-Cysteine. Cys-Gly + H2O <=> L-Cysteine + Glycine (R00899, EC 3.4.11.1, 3.4.11.2, 3.4.11.23, 3.4.13.-). Catalysed by leucyl aminopeptidase: pepA (S4490); aminopeptidase N: pepN (S0993); dipeptidase D: pepD (S0306); PepB aminopeptidase: pepB (S2742).
* Glutathione + L-Amino acid => (5-L-Glutamyl)-L-amino acid + Cys-Gly. Glutathione + L-Amino acid <=> Cys-Gly + (5-L-Glutamyl)-L-amino acid (R01262, EC 2.3.2.2). Catalysed by gamma-glutamyltranspeptidase / glutathione hydrolase: ggt.
* Spermidine + Glutathione => Glutathionylspermidine. ATP + Glutathione + Spermidine <=> ADP + Orthophosphate + Glutathionylspermidine (R01917, EC 6.3.1.8). Catalysed by glutathionylspermidine amidase/synthetase: gsp (S3236).
* Glutathionylspermidine => Spermidine + Glutathione. Glutathionylspermidine + H2O <=> Glutathione + Spermidine (R01918, EC 3.5.1.78). Catalysed by glutathionylspermidine amidase/synthetase: gsp.
* RX + Glutathione => R-S-Glutathione. RX + Glutathione <=> Halide + R-S-Glutathione (R03522, EC 2.5.1.18). Catalysed by glutathione S-transferase: yliJ (S0831), gst (S1792), yfcF (S2512).
* R-S-Glutathione => R-S-Cysteinylglycine + L-Glutamate. R-S-Glutathione + H2O <=> R-S-Cysteinylglycine + L-Glutamate (R03916, EC 2.3.2.2). Catalysed by gamma-glutamyltranspeptidase / glutathione hydrolase: ggt.
* R-S-Cysteinylglycine => S-Substituted L-cysteine + Glycine. R-S-Cysteinylglycine + H2O <=> S-Substituted L-cysteine + Glycine (R04951, EC 3.4.11.1, 3.4.11.2, 3.4.11.23, 3.4.13.-). Catalysed by leucyl aminopeptidase: pepA; aminopeptidase N: pepN; dipeptidase D: pepD; PepB aminopeptidase: pepB.
* Glutathione <=> Cys-Gly + 5-Oxoproline (R11861, EC 4.3.2.7). Catalysed by glutathione-specific gamma-glutamylcyclotransferase: chaC (S1305).
* NADP+ => NADPH. Isocitrate + NADP+ <=> 2-Oxoglutarate + CO2 + NADPH + H+ (R00267, EC 1.1.1.42). Catalysed by isocitrate dehydrogenase: icdA (S1238).
* NADP+ => NADPH. 6-Phospho-D-gluconate + NADP+ <=> D-Ribulose 5-phosphate + CO2 + NADPH + H+ (R01528, EC 1.1.1.44). Catalysed by 6-phosphogluconate dehydrogenase: gnd (S2212).
* NADP+ => NADPH. beta-D-Glucose 6-phosphate + NADP+ <=> D-Glucono-1,5-lactone 6-phosphate + NADPH + H+ (R02736, EC 1.1.1.363, 1.1.1.49). Catalysed by glucose-6-phosphate 1-dehydrogenase: zwf (S1928).
* L-Ornithine => Putrescine. L-Ornithine <=> Putrescine + CO2 (R00670, EC 4.1.1.17). Catalysed by ornithine decarboxylase: speC (S3165).
* Putrescine => Spermidine. S-Adenosylmethioninamine + Putrescine <=> 5'-Methylthioadenosine + Spermidine (R01920, EC 2.5.1.16). Catalysed by spermidine synthase: speE (S0120).
* Cadaverine => Aminopropylcadaverine. S-Adenosylmethioninamine + Cadaverine <=> 5'-Methylthioadenosine + Aminopropylcadaverine (R08359, EC 2.5.1.16). Catalysed by spermidine synthase: speE.

Name of this pathway: Glutathione metabolism - Shigella flexneri 2457T (serotype 2a)
KEGG pathway sfx00480
Class: Metabolism > Metabolism of other amino acids

## Modules complete in this genome
* Glutathione biosynthesis, glutamate => glutathione (M00118)
